One subsystem of AGORA2 Escherichia coli O157 str NCCP15739, a genome-scale metabolic model of Escherichia coli O157 str NCCP15739, version 2.01: 14 reactions and 15 genes.

1. arabinose-5-phosphate isomerase, EC 5.3.1.13
   D-ribulose 5-phosphate(2-) <-> D-Arabinose 5-phosphate  (cytosol)
   Genes: D809_RS0115245

2. altronate hydrolase, EC 4.2.1.7
   D-Altronate -> 2-Dehydro-3-deoxy-D-gluconate + H2O  (cytosol)
   Genes: D809_RS0110610

3. 2-dehydro-3-deoxygluconokinase, EC 2.7.1.178, 2.7.1.45
   2-Dehydro-3-deoxy-D-gluconate + ATP -> 2-Dehydro-3-deoxy-D-gluconate 6-phosphate + ADP + H+  (cytosol)
   Genes: D809_RS0103835

4. L-arabinose isomerase, EC 5.3.1.4
   L-arabinose <-> L-Ribulose  (cytosol)
   Genes: D809_RS0101025

5. glucuronate isomerase (D-glucuronate), EC 5.3.1.12
   D-glucuronate <-> D-Fructuronate  (cytosol)
   Genes: D809_RS0110605

6. Mannonate oxidoreductase, EC 1.1.1.57
   D-Mannonate + NAD+ <-> D-Fructuronate + H+ + NADH  (cytosol)
   Genes: D809_RS0116575 or D809_RS0100225

7. glucuronate isomerase (D-galacturonate), EC 5.3.1.12
   D-Galacturonate <-> D-Tagaturonate  (cytosol)
   Genes: D809_RS0110605

8. tagaturonate reductase, EC 1.1.1.58
   D-Altronate + NAD+ <-> H+ + NADH + D-Tagaturonate  (cytosol)
   Genes: D809_RS0116700

9. 3-keto-L-gulonate 6-phosphate decarboxylase, EC 4.1.1.85
   3-keto-L-gulonate-6-phosphate + H+ -> CO2 + L-Xylulose 5-phosphate  (cytosol)
   Genes: D809_RS0115570

10. L-ribulose-5-phosphate 3-epimerase, EC 5.1.3.22, 5.-.-.-
   L-Ribulose 5-phosphate <-> L-Xylulose 5-phosphate  (cytosol)
   Genes: 1317130.3.3101_37.peg or 1317130.3.961_38.peg

11. D-mannonate hydrolyase, EC 4.2.1.8
   D-Mannonate -> 2-Dehydro-3-deoxy-D-gluconate + H2O  (cytosol)
   Genes: D809_RS0100220

12. L-ribulose-phosphate 4-epimerase, EC 5.1.3.4
   L-Ribulose 5-phosphate <-> D-xylulose 5-phosphate(2-)  (cytosol)
   Genes: D809_RS0101020

13. Rhamnulokinase, EC 2.7.1.5
   ATP + L-xylulose <-> ADP + H+ + L-Xylulose 1-phosphate  (cytosol)
   Genes: D809_RS0118125

14. xylose isomerase, EC 5.3.1.5
   aldehydo-D-xylose <-> D-xylulose  (cytosol)
   Genes: D809_RS0103585

Genes: D809_RS0115245, D809_RS0110610, D809_RS0101025, D809_RS0103835, D809_RS0110605, D809_RS0115570, D809_RS0116575, D809_RS0100225, D809_RS0100220, 1317130.3.3101_37.peg, 1317130.3.961_38.peg, D809_RS0101020, D809_RS0118125, D809_RS0116700, D809_RS0103585

Subsystem: Pentose and glucuronate interconversions